Pseudomonas_syringae_pv__tomato_DC3000_SEED_model (roschlec/phdproject): Fatty acid elongation
Organism: Pseudomonas syringae
18 reactions and 6 genes.
The model file names no subsystems; reactions are grouped by the subsystem or pathway that their identifiers have in BiGG, VMH, KEGG or MetaCyc, so a group may be only a fragment of its pathway.

1. (S)-3-Hydroxyhexadecanoyl-CoA:NAD+ oxidoreductase (rxn03239_c0), EC 1.1.1.211, 1.1.1.35
   NAD + (S)-3-Hydroxyhexadecanoyl-CoA <=> NADH + H+ + 3-Oxopalmitoyl-CoA  (cytosol_0)
   Genes: (unknown gene and fig|6666666.380013.peg.3727) or fig|6666666.380013.peg.3727

2. myristoyl-CoA:acetylCoA C-myristoyltransferase (rxn02804_c0), EC 2.3.1.155, 2.3.1.16
   Acetyl-CoA + Myristoyl-CoA <=> CoA + 3-Oxopalmitoyl-CoA  (cytosol_0)
   Genes: fig|6666666.380013.peg.3346 or (fig|6666666.380013.peg.791 or fig|6666666.380013.peg.3726 or fig|6666666.380013.peg.3105)

3. Hexanoyl-CoA:acetyl-CoA C-acyltransferase (rxn03248_c0), EC 2.3.1.16
   Acetyl-CoA + Hexanoyl-CoA <=> CoA + 3-Oxooctanoyl-CoA  (cytosol_0)
   Genes: fig|6666666.380013.peg.3346 or (fig|6666666.380013.peg.3726 or fig|6666666.380013.peg.3105 or fig|6666666.380013.peg.791)

4. (S)-Hydroxyoctanoyl-CoA:NAD+ oxidoreductase (rxn03246_c0), EC 1.1.1.211, 1.1.1.35
   NAD + (S)-Hydroxyoctanoyl-CoA <=> NADH + H+ + 3-Oxooctanoyl-CoA  (cytosol_0)
   Genes: (unknown gene and fig|6666666.380013.peg.3727) or fig|6666666.380013.peg.3727

5. (S)-Hydroxydecanoyl-CoA hydro-lyase (rxn03245_c0), EC 4.2.1.17, 4.2.1.74
   (S)-Hydroxydecanoyl-CoA <=> H2O + (2E)-Decenoyl-CoA  (cytosol_0)
   Genes: fig|6666666.380013.peg.3727

6. (S)-3-Hydroxydodecanoyl-CoA hydro-lyase (rxn02911_c0), EC 4.2.1.17, 4.2.1.74
   (S)-3-Hydroxydodecanoyl-CoA <=> H2O + (2E)-Dodecenoyl-CoA  (cytosol_0)
   Genes: fig|6666666.380013.peg.3727

7. (S)-3-Hydroxytetradecanoyl-CoA:NAD+ oxidoreductase (rxn06777_c0), EC 1.1.1.211, 1.1.1.35
   NAD + (S)-3-Hydroxytetradecanoyl-CoA <=> NADH + H+ + 3-Oxotetradecanoyl-CoA  (cytosol_0)
   Genes: (unknown gene and fig|6666666.380013.peg.3727) or fig|6666666.380013.peg.3727

8. Lauroyl-CoA:acetyl-CoA C-acyltransferase (rxn06510_c0), EC 2.3.1.16
   Acetyl-CoA + Lauroyl-CoA <=> CoA + 3-Oxotetradecanoyl-CoA  (cytosol_0)
   Genes: fig|6666666.380013.peg.3346 or (fig|6666666.380013.peg.791 or fig|6666666.380013.peg.3726 or fig|6666666.380013.peg.3105)

9. (S)-3-Hydroxyhexadecanoyl-CoA hydro-lyase (rxn03240_c0), EC 4.2.1.17, 4.2.1.74
   (S)-3-Hydroxyhexadecanoyl-CoA <=> H2O + (2E)-Hexadecenoyl-CoA  (cytosol_0)
   Genes: fig|6666666.380013.peg.3727

10. (S)-Hydroxydecanoyl-CoA:NAD+ oxidoreductase (rxn03244_c0), EC 1.1.1.211, 1.1.1.35
   NAD + (S)-Hydroxydecanoyl-CoA <=> NADH + H+ + 3-Oxodecanoyl-CoA  (cytosol_0)
   Genes: (unknown gene and fig|6666666.380013.peg.3727) or fig|6666666.380013.peg.3727

11. Octanoyl-CoA:acetyl-CoA C-acyltransferase (rxn02680_c0), EC 2.3.1.16
   Acetyl-CoA + Octanoyl-CoA <=> CoA + 3-Oxodecanoyl-CoA  (cytosol_0)
   Genes: fig|6666666.380013.peg.3346 or (fig|6666666.380013.peg.791 or fig|6666666.380013.peg.3726 or fig|6666666.380013.peg.3105)

12. (S)-Hydroxyoctanoyl-CoA hydro-lyase (rxn03247_c0), EC 4.2.1.17, 4.2.1.74
   (S)-Hydroxyoctanoyl-CoA <=> H2O + (2E)-Octenoyl-CoA  (cytosol_0)
   Genes: fig|6666666.380013.peg.3727

13. Decanoyl-CoA:acetyl-CoA C-acyltransferase (rxn03243_c0), EC 2.3.1.16
   Acetyl-CoA + Decanoyl-CoA <=> CoA + 3-Oxododecanoyl-CoA  (cytosol_0)
   Genes: fig|6666666.380013.peg.3346 or (fig|6666666.380013.peg.791 or fig|6666666.380013.peg.3726 or fig|6666666.380013.peg.3105)

14. (S)-3-Hydroxydodecanoyl-CoA:NAD+ oxidoreductase (rxn03242_c0), EC 1.1.1.211, 1.1.1.35
   NAD + (S)-3-Hydroxydodecanoyl-CoA <=> NADH + H+ + 3-Oxododecanoyl-CoA  (cytosol_0)
   Genes: (unknown gene and fig|6666666.380013.peg.3727) or fig|6666666.380013.peg.3727

15. (3S)-3-Hydroxyacyl-CoA:NAD+ oxidoreductase (rxn06037_c0), EC 1.1.1.-, 1.1.1.211, 1.1.1.35
   NAD + (S)-3-Hydroxyacyl-CoA <=> NADH + H+ + 3-Oxoacyl-CoA  (cytosol_0)
   Genes: fig|6666666.380013.peg.3727

16. (S)-Hydroxyhexanoyl-CoA:NAD+ oxidoreductase (rxn03249_c0), EC 1.1.1.211, 1.1.1.35
   NAD + (S)-Hydroxyhexanoyl-CoA <=> NADH + H+ + 3-Oxohexanoyl-CoA  (cytosol_0)
   Genes: (fig|6666666.380013.peg.3727 and unknown gene) or fig|6666666.380013.peg.3727

17. butanoyl CoA acetyl CoA C butanoyltransferase (rxn00874_c0), EC 2.3.1.16, 2.3.1.9
   Acetyl-CoA + Butyryl-CoA <=> CoA + 3-Oxohexanoyl-CoA  (cytosol_0)
   Genes: fig|6666666.380013.peg.3346 or (fig|6666666.380013.peg.3105 or fig|6666666.380013.peg.3726 or fig|6666666.380013.peg.791) or fig|6666666.380013.peg.1016

18. (S)-3-Hydroxytetradecanoyl-CoA hydro-lyase (rxn03241_c0), EC 4.2.1.17, 4.2.1.74
   (S)-3-Hydroxytetradecanoyl-CoA <=> H2O + (2E)-Tetradecenoyl-CoA  (cytosol_0)
   Genes: fig|6666666.380013.peg.3727

Genes: fig|6666666.380013.peg.3727, fig|6666666.380013.peg.3346, fig|6666666.380013.peg.3726, fig|6666666.380013.peg.3105, fig|6666666.380013.peg.791, fig|6666666.380013.peg.1016